iCHO3K_cho_prod_generic_unblocked (LewisLabUCSD/iCHO3K): Butanoate metabolism
Organism: an organism or community that the file does not name
5 reactions and 17 genes.
The model file names no subsystems; reactions are grouped by the subsystem or pathway that their identifiers have in BiGG, VMH, KEGG or MetaCyc, so a group may be only a fragment of its pathway.

- co2 + h2o <-> H+ + bicarbonate in the cytosol. HCO3 equilibration reaction (EC 4.2.1.1), encoded by 100774844 or 100774549 or 100772227 or 100771949 or 100760390 or 100769849 or 100772435 or 100760677.
- butanoyl-coa + FAD -> crotonoyl-coa + FADH2 in the mitochondrion. Butanoyl-CoA:oxygen 2-oxidoreductase (EC 1.3.3.6, 1.3.8.1, 1.3.8.7), encoded by 100774097 or 100763159 or 100766828 or 100763073 or 100770943.
- crotonoyl-coa + h2o <-> (r)-3-hydroxybutanoyl-coa(4-) in the mitochondrion. 3-hydroxybutyryl-CoA dehydratase, mitochondrial (EC 4.2.1.55), encoded by 100757273.
- (r)-3-hydroxybutanoate + NAD+ <-> acetoacetate + H+ + NADH in the mitochondrion. (R)-3-Hydroxybutanoate:NAD+ oxidoreductase (EC 1.1.1.30), encoded by 100774340 or 100774340.
- 2-hydroxyglutarate + FAD -> 2-oxoglutarate + FADH2 in the mitochondrion. 2-Hydroxyglutarate:(acceptor) 2-oxidoreductase (EC 1.1.99.2), encoded by 100768751 or 100773592.

Genes: 100774844, 100774549, 100772227, 100771949, 100760390, 100769849, 100772435, 100760677, 100774097, 100763159, 100766828, 100763073, 100770943, 100757273, 100774340, 100768751, 100773592